modelPP_Hemoglobin (edkerk/pcSecYeastSpecies): Reactions with no subsystem (part 43 of 115)
Organism: Komagataella phaffii GS115
18080 reactions and 849 genes.

8270. r_PAS_chr4_0821_subunit_degradation
   861 H2O + 861 ATP + PAS_chr4_0821_subunit => 861 H+ + 861 Phosphate + 15 L-Glutamine + 40 L-Glutamate + 861 ADP + 17 L-Methionine + 45 L-Serine + 43 L-Alanine + 43 L-Aspartate + 59 Glycine + 31 L-Asparagine + 33 L-Arginine + 9 L-Tryptophan + 28 L-Phenylalanine + 38 L-Lysine + 30 L-Tyrosine + 37 L-Threonine + 11 L-Cysteine + 49 L-Leucine + 23 L-Histidine + 36 L-Valine + 44 L-Proline + 33 L-Isoleucine  (cytoplasm)

8271. r_PAS_chr4_0830_SP_degradation
   27 H2O + 27 ATP + PAS_chr4_0830_sp => 27 H+ + 27 Phosphate + 27 ADP + L-Methionine + L-Serine + 4 L-Alanine + 5 Glycine + L-Asparagine + L-Lysine + 3 L-Leucine + 4 L-Valine + L-Isoleucine  (cytoplasm)

8272. r_PAS_chr4_0836_SP_degradation
   27 H2O + 27 ATP + PAS_chr4_0836_sp => 27 H+ + 27 Phosphate + 2 L-Glutamine + 2 L-Glutamate + 27 ADP + L-Methionine + 5 L-Serine + 2 L-Alanine + L-Aspartate + Glycine + L-Arginine + L-Tyrosine + 2 L-Threonine + L-Leucine + L-Valine + L-Isoleucine  (cytoplasm)

8273. r_PAS_chr4_0840_SP_degradation
   27 H2O + 27 ATP + PAS_chr4_0840_sp => 27 H+ + 27 Phosphate + L-Glutamine + 27 ADP + 2 L-Methionine + L-Phenylalanine + L-Lysine + 2 L-Tyrosine + L-Threonine + 6 L-Leucine + 3 L-Valine + L-Proline + 3 L-Isoleucine  (cytoplasm)

8274. r_PAS_chr4_0866_subunit_degradation
   536 H2O + 536 ATP + PAS_chr4_0866_subunit => 536 H+ + 536 Phosphate + 12 L-Glutamine + 17 L-Glutamate + 536 ADP + 3 L-Methionine + 38 L-Serine + 36 L-Alanine + 20 L-Aspartate + 19 Glycine + 12 L-Asparagine + 27 L-Arginine + 10 L-Tryptophan + 20 L-Phenylalanine + 17 L-Lysine + 15 L-Tyrosine + 23 L-Threonine + 7 L-Cysteine + 45 L-Leucine + 11 L-Histidine + 34 L-Valine + 20 L-Proline + 28 L-Isoleucine  (cytoplasm)

8275. r_PAS_chr4_0874_SP_degradation
   27 H2O + 27 ATP + PAS_chr4_0874_sp => 27 H+ + 27 Phosphate + 2 L-Glutamine + 27 ADP + L-Methionine + 3 L-Serine + 2 L-Asparagine + L-Arginine + 2 L-Phenylalanine + L-Tyrosine + L-Threonine + 3 L-Leucine + L-Valine + 4 L-Isoleucine  (cytoplasm)

8276. r_PAS_chr4_0877_SP_degradation
   27 H2O + 27 ATP + PAS_chr4_0877_sp => 27 H+ + 27 Phosphate + 2 L-Glutamine + 2 L-Glutamate + 27 ADP + 2 L-Methionine + 2 L-Serine + 2 L-Aspartate + 2 L-Asparagine + 2 L-Arginine + L-Tyrosine + 2 L-Threonine + 2 L-Proline + 2 L-Isoleucine  (cytoplasm)

8277. r_PAS_chr4_0892_subunit_degradation
   122 H2O + 122 ATP + PAS_chr4_0892_subunit => 122 H+ + 122 Phosphate + 6 L-Glutamine + 4 L-Glutamate + 122 ADP + 2 L-Methionine + 7 L-Serine + 9 L-Alanine + 8 L-Aspartate + 3 Glycine + 10 L-Asparagine + 4 L-Arginine + L-Tryptophan + 4 L-Phenylalanine + 8 L-Lysine + 3 L-Tyrosine + 3 L-Threonine + 12 L-Leucine + L-Histidine + 5 L-Valine + L-Proline + 4 L-Isoleucine  (cytoplasm)

8278. r_PAS_chr4_0906_subunit_degradation
   222 H2O + 222 ATP + PAS_chr4_0906_subunit => 222 H+ + 222 Phosphate + 3 L-Glutamine + 8 L-Glutamate + 222 ADP + 5 L-Methionine + 12 L-Serine + 7 L-Alanine + 10 L-Aspartate + 16 Glycine + 9 L-Asparagine + 6 L-Arginine + L-Tryptophan + 10 L-Phenylalanine + 10 L-Lysine + 7 L-Tyrosine + 9 L-Threonine + L-Cysteine + 15 L-Leucine + L-Histidine + 19 L-Valine + 10 L-Proline + 13 L-Isoleucine  (cytoplasm)

8279. r_PAS_chr4_0953_SP_degradation
   27 H2O + 27 ATP + PAS_chr4_0953_sp => 27 H+ + 27 Phosphate + L-Glutamine + 7 L-Glutamate + 27 ADP + L-Methionine + L-Serine + L-Alanine + L-Asparagine + 2 L-Phenylalanine + 2 L-Lysine + L-Threonine + L-Leucine + L-Histidine + 2 L-Valine  (cytoplasm)

8280. r_PAS_chr4_0960_subunit_degradation
   310 H2O + 310 ATP + PAS_chr4_0960_subunit => 310 H+ + 310 Phosphate + 9 L-Glutamine + 20 L-Glutamate + 310 ADP + 5 L-Methionine + 17 L-Serine + 14 L-Alanine + 18 L-Aspartate + 10 Glycine + 15 L-Asparagine + 12 L-Arginine + 3 L-Tryptophan + 8 L-Phenylalanine + 22 L-Lysine + 5 L-Tyrosine + 8 L-Threonine + L-Cysteine + 29 L-Leucine + L-Histidine + 17 L-Valine + 6 L-Proline + 20 L-Isoleucine  (cytoplasm)

8281. r_PAS_chr4_0994_SP_degradation
   27 H2O + 27 ATP + PAS_chr4_0994_sp => 27 H+ + 27 Phosphate + 27 ADP + L-Methionine + 3 L-Serine + L-Alanine + 5 Glycine + 2 L-Lysine + L-Tyrosine + L-Leucine + 5 L-Valine + 2 L-Isoleucine  (cytoplasm)

8282. sec_SRC_complex_formation
   PAS_chr2-1_0379_folding + PAS_chr2-1_0636_folding => sec_SRC_complex  (endoplasmic reticulum membrane)

8283. sec_SEC61C_complex_formation
   PAS_chr2-2_0210_folding + PAS_chr1-3_0202_folding + PAS_chr1-1_0023_folding => sec_SEC61C_complex  (endoplasmic reticulum membrane)

8284. sec_SSH1C_complex_formation
   PAS_chr2-2_0210_folding + PAS_chr1-1_0023_folding + PAS_chr1-4_0629_folding => sec_SSH1C_complex  (endoplasmic reticulum membrane)

8285. sec_SPC_complex_formation
   PAS_chr1-4_0187_folding + PAS_chr4_0874_folding + PAS_chr1-1_0491_folding + PAS_chr2-1_0589_folding => sec_SPC_complex  (endoplasmic reticulum membrane)

8286. sec_Get1_Get2_complex_formation
   PAS_chr4_0403_folding + PAS_chr3_0197_folding => sec_Get1_Get2_complex  (endoplasmic reticulum membrane)

8287. sec_Bst1p_complex_formation
   PAS_chr2-1_0699_folding => sec_Bst1p_complex  (endoplasmic reticulum membrane)

8288. sec_Per1p_complex_formation
   PAS_chr2-2_0114_folding => sec_Per1p_complex  (endoplasmic reticulum membrane)

8289. sec_Gup1p_complex_formation
   PAS_chr1-1_0069_folding => sec_Gup1p_complex  (endoplasmic reticulum membrane)

8290. sec_Cwh43p_Las21p_Mcd4p_complex_formation
   PAS_chr2-2_0076_folding + PAS_chr1-1_0123_folding + AT250_GQ_6805290_folding => sec_Cwh43p_Las21p_Mcd4p_complex  (endoplasmic reticulum membrane)

8291. sec_Ted1p_complex_formation
   PAS_chr3_0483_folding => sec_Ted1p_complex  (endoplasmic reticulum membrane)

8292. sec_OSTC_complex_formation
   PAS_chr1-4_0685_folding + PAS_chr2-1_0423_folding + PAS_chr1-3_0248_folding + PAS_chr2-2_0346_folding + PAS_chr3_0741_folding + PAS_chr3_1142_folding + PAS_chr4_0610_folding => sec_OSTC_complex  (endoplasmic reticulum membrane)

8293. sec_Cwh41p_complex_formation
   PAS_chr1-1_0215_folding => sec_Cwh41p_complex  (endoplasmic reticulum membrane)

8294. sec_Mns1p_complex_formation
   PAS_chr2-1_0753_folding => sec_Mns1p_complex  (endoplasmic reticulum membrane)

8295. sec_Kar2p_complex_formation
   PAS_chr2-1_0140_folding => sec_Kar2p_complex  (endoplasmic reticulum membrane)

8296. sec_Mnn2pA_complex_formation
   PAS_chr3_0370_folding => sec_Mnn2pA_complex  (Golgi membrane)

8297. AT250_GQ_6800866 folding into er
   AT250_GQ_6800866_peptide => AT250_GQ_6800866_folding  (endoplasmic reticulum)

8298. sec_Ypt1p_Uso1p_Bet3p_Bet5p_Trs20p_Trs23p_Trs31p_Trs33p_complex_formation
   PAS_chr3_1167_folding [vacuole] + PAS_chr4_0088_folding [cytoplasm] + PAS_chr1-3_0080_folding [Golgi] + PAS_chr2-2_0224_folding [endoplasmic reticulum] + AT250_GQ_6800866_folding [endoplasmic reticulum] + PAS_chr2-2_0180_folding [endoplasmic reticulum] + PAS_chr1-3_0091_folding [endoplasmic reticulum] + PAS_chr3_1098_folding [cytoplasm] => sec_Ypt1p_Uso1p_Bet3p_Bet5p_Trs20p_Trs23p_Trs31p_Trs33p_complex [Golgi membrane]

8299. AT250_GQ_6800866 Misfolding
   AT250_GQ_6800866_folding => AT250_GQ_6800866_misfolding  (endoplasmic reticulum)

8300. AT250_GQ_6800866 Misfolding
   AT250_GQ_6800866_misfolding => AT250_GQ_6800866_subunit  (endoplasmic reticulum)

8301. AT250_GQ_6801396 folding into n
   AT250_GQ_6801396_peptide => AT250_GQ_6801396_folding  (nucleus)

8302. AT250_GQ_6801396 Misfolding
   AT250_GQ_6801396_folding => AT250_GQ_6801396_misfolding  (nucleus)

8303. AT250_GQ_6801396 Misfolding
   AT250_GQ_6801396_misfolding => AT250_GQ_6801396_subunit  (nucleus)

8304. AT250_GQ_6804378 folding into erm
   AT250_GQ_6804378_peptide => AT250_GQ_6804378_folding  (endoplasmic reticulum membrane)

8305. AT250_GQ_6804378 Misfolding
   AT250_GQ_6804378_folding => AT250_GQ_6804378_misfolding  (endoplasmic reticulum membrane)

8306. AT250_GQ_6804378 Misfolding
   AT250_GQ_6804378_misfolding => AT250_GQ_6804378_subunit  (endoplasmic reticulum membrane)

8307. AT250_GQ_6805290_degradation_misfolding_c
   AT250_GQ_6805290_misfolding => AT250_GQ_6805290_subunit  (cytoplasm)

8308. r_AT250_GQ_6805290_subunit_degradation
   1067 H2O + 1067 ATP + AT250_GQ_6805290_subunit => 1067 H+ + 1067 Phosphate + 29 L-Glutamine + 32 L-Glutamate + 1067 ADP + 17 L-Methionine + 86 L-Serine + 37 L-Alanine + 39 L-Aspartate + 44 Glycine + 54 L-Asparagine + 18 L-Arginine + 13 L-Tryptophan + 66 L-Phenylalanine + 38 L-Lysine + 28 L-Tyrosine + 40 L-Threonine + 12 L-Cysteine + 119 L-Leucine + 21 L-Histidine + 49 L-Valine + 27 L-Proline + 53 L-Isoleucine  (cytoplasm)

8309. AT250 GQ 6805290 M8 GLNG Golgi N linked glycosylation I sec Och1p complex
   8 GDP-D-mannose + AT250_GQ_6805290_M8 => 8 GDP + AT250_GQ_6805290_M8_GNG_G1  (Golgi)

8310. AT250 GQ 6805290 M8 GLNG Golgi N linked glycosylation II sec MPOLI complex
   14.4 GDP-D-mannose + AT250_GQ_6805290_M8_GNG_G1 => 14.4 GDP + AT250_GQ_6805290_M8_GNG_G2  (Golgi)

8311. AT250 GQ 6805290 M8 GLNG Golgi N linked glycosylation III sec MPoLII complex
   48 GDP-D-mannose + AT250_GQ_6805290_M8_GNG_G2 => 48 GDP + AT250_GQ_6805290_M8_GNG_G3  (Golgi)

8312. AT250 GQ 6805290 M8 GLNG Golgi N linked glycosylation II sec Mnn2pA complex
   1.6 GDP-D-mannose + AT250_GQ_6805290_M8_GNG_G3 => 1.6 GDP + AT250_GQ_6805290_M8_GNG_G4  (Golgi)

8313. AT250_GQ_6805290_M8_GNG_G4 Mature
   AT250_GQ_6805290_M8_GNG_G4 => AT250_GQ_6805290_M8_GNG_G4_mature  (Golgi)

8314. AT250 GQ 6805290 M8 GLNG Golgi N linked glycosylation II sec Mnn2pB complex
   1.6 GDP-D-mannose + AT250_GQ_6805290_M8_GNG_G3 => 1.6 GDP + AT250_GQ_6805290_M8_GNG_G4  (Golgi)

8315. AT250 GQ 6805290 M8 GLNG Golgi N linked glycosylation II sec Mnn2pC complex
   1.6 GDP-D-mannose + AT250_GQ_6805290_M8_GNG_G3 => 1.6 GDP + AT250_GQ_6805290_M8_GNG_G4  (Golgi)

8316. PAS_FragB_0027_degradation_misfolding_c
   PAS_FragB_0027_misfolding => PAS_FragB_0027_subunit  (cytoplasm)

8317. r_PAS_FragB_0027_subunit_degradation
   1170 H2O + 1170 ATP + PAS_FragB_0027_subunit => 1170 H+ + 1170 Phosphate + 31 L-Glutamine + 76 L-Glutamate + 1170 ADP + 24 L-Methionine + 86 L-Serine + 40 L-Alanine + 64 L-Aspartate + 34 Glycine + 43 L-Asparagine + 32 L-Arginine + 7 L-Tryptophan + 38 L-Phenylalanine + 78 L-Lysine + 26 L-Tyrosine + 40 L-Threonine + 11 L-Cysteine + 111 L-Leucine + 11 L-Histidine + 56 L-Valine + 32 L-Proline + 61 L-Isoleucine  (cytoplasm)

8318. PAS FragB 0027 M8 GLNG Golgi N linked glycosylation I sec Och1p complex
   GDP-D-mannose + PAS_FragB_0027_M8 => GDP + PAS_FragB_0027_M8_GNG_G1  (Golgi)

8319. PAS FragB 0027 M8 GLNG Golgi N linked glycosylation II sec MPOLI complex
   1.8 GDP-D-mannose + PAS_FragB_0027_M8_GNG_G1 => 1.8 GDP + PAS_FragB_0027_M8_GNG_G2  (Golgi)

8320. PAS FragB 0027 M8 GLNG Golgi N linked glycosylation III sec MPoLII complex
   6 GDP-D-mannose + PAS_FragB_0027_M8_GNG_G2 => 6 GDP + PAS_FragB_0027_M8_GNG_G3  (Golgi)

8321. PAS FragB 0027 M8 GLNG Golgi N linked glycosylation II sec Mnn2pA complex
   0.2 GDP-D-mannose + PAS_FragB_0027_M8_GNG_G3 => 0.2 GDP + PAS_FragB_0027_M8_GNG_G4  (Golgi)

8322. PAS_FragB_0027_M8_GNG_G4 Mature
   PAS_FragB_0027_M8_GNG_G4 => PAS_FragB_0027_M8_GNG_G4_mature  (Golgi)

8323. PAS FragB 0027 M8 GNG G4 mature transportFromGolgiToOthercompartment
   PAS_FragB_0027_M8_GNG_G4_mature => PAS_FragB_0027_folding  (Golgi)

8324. sec_Apl6p_Aps3p_Apm3p_Apl5p_Vam3p_Clc1p_Chc1p_Arf1p_Swa2p_Vps1p_complex_formation
   PAS_chr1-4_0644_folding [cytoplasm] + PAS_chr2-2_0087_folding [Golgi] + PAS_chr2-2_0415_folding [cytoplasm] + PAS_chr3_0122_folding [cytoplasm] + PAS_chr2-1_0788_folding [cytoplasm] + PAS_FragB_0027_folding [Golgi] + PAS_chr2-2_0350_folding [vacuolar membrane] + PAS_chr1-4_0158_folding [cytoplasm] + PAS_chr1-4_0546_folding [cytoplasm] + PAS_chr4_0746_folding [cytoplasm] => sec_Apl6p_Aps3p_Apm3p_Apl5p_Vam3p_Clc1p_Chc1p_Arf1p_Swa2p_Vps1p_complex [cytoplasm]

8325. PAS FragB 0027 M8 GLNG Golgi N linked glycosylation II sec Mnn2pB complex
   0.2 GDP-D-mannose + PAS_FragB_0027_M8_GNG_G3 => 0.2 GDP + PAS_FragB_0027_M8_GNG_G4  (Golgi)

8326. PAS FragB 0027 M8 GLNG Golgi N linked glycosylation II sec Mnn2pC complex
   0.2 GDP-D-mannose + PAS_FragB_0027_M8_GNG_G3 => 0.2 GDP + PAS_FragB_0027_M8_GNG_G4  (Golgi)

8327. PAS FragB 0071 ERAD misfold sec Kar2p complex
   15 ATP + 15 H2O + PAS_FragB_0071 => 15 ADP + 15 Phosphate + 15 H+ + PAS_FragB_0071_misf  (endoplasmic reticulum)

8328. PAS_FragB_0071_ERAD2B
   PAS_FragB_0071_misf => PAS_FragB_0071_misf_G1  (endoplasmic reticulum)

8329. PAS_FragB_0071_ER no real function3
   PAS_FragB_0071_misf_G1 => PAS_FragB_0071_misf_G2  (endoplasmic reticulum)

8330. PAS_FragB_0071_ER no real function4
   PAS_FragB_0071_misf_G2 => PAS_FragB_0071_misf_G3  (endoplasmic reticulum)

8331. PAS FragB 0071 GPImisfoldII
   PAS_FragB_0071_misf_G3 => PAS_FragB_0071_misf_G4  (endoplasmic reticulum)

8332. PAS FragB 0071 sec Ubc6p Ubc7p Hrd1p Hrd3p Der1p complex
   PAS_FragB_0071_misf_G4 => PAS_FragB_0071_misf_G5  (endoplasmic reticulum)

8333. PAS_FragB_0071_ERADM2_sec_Ubc6p_Ubc7p_Doa10p_complex
   PAS_FragB_0071_misf_G4 => PAS_FragB_0071_misf_G5  (endoplasmic reticulum)

8334. PAS_FragB_0071_cycle_accumulation
   PAS_FragB_0071_misf => PAS_FragB_0071_misf2  (endoplasmic reticulum)

8335. PAS FragB 0071 cycle accumulation sec acc kar2p complex
   150 ATP + 150 H2O + PAS_FragB_0071_misf2 => 150 ADP + 150 Phosphate + 150 H+ + PAS_FragB_0071_misfolding_acc  (endoplasmic reticulum)

8336. PAS FragB 0071 ERAD sec Dsk2p Rad23p Uba1p complex
   PAS_FragB_0071_misf_G6 => PAS_FragB_0071_misfolding  (cytoplasm)

8337. PAS_FragB_0071_degradation_misfolding_c
   PAS_FragB_0071_misfolding => PAS_FragB_0071_subunit  (cytoplasm)

8338. r_PAS_FragB_0071_subunit_degradation
   737 H2O + 737 ATP + PAS_FragB_0071_subunit => 737 H+ + 737 Phosphate + 15 L-Glutamine + 30 L-Glutamate + 737 ADP + 11 L-Methionine + 55 L-Serine + 45 L-Alanine + 18 L-Aspartate + 35 Glycine + 24 L-Asparagine + 23 L-Arginine + 15 L-Tryptophan + 39 L-Phenylalanine + 16 L-Lysine + 17 L-Tyrosine + 33 L-Threonine + 5 L-Cysteine + 69 L-Leucine + 13 L-Histidine + 44 L-Valine + 19 L-Proline + 42 L-Isoleucine  (cytoplasm)

8339. PAS_FragB_0071_COPII_TransM_ERGL1B_sec_Sec12p_Sar1p_Sec23p_Sec24p_Bet1p_Bos1p_complex Pre budding complex forming for soluble proteins
   H2O + GTP + PAS_FragB_0071 => Phosphate + H+ + GDP + PAS_FragB_0071_COP_coated  (endoplasmic reticulum)

8340. PAS_FragB_0071_COPII_TransM_ERGL1B_sec_Sec12p_Sar1p_Shl23p_Lst1p_Bet1p_Bos1p_complex Pre budding complex forming for soluble proteins
   H2O + GTP + PAS_FragB_0071 => Phosphate + H+ + GDP + PAS_FragB_0071_COP_coated  (endoplasmic reticulum)

8341. PAS_FragB_0071 Mature
   PAS_FragB_0071 => PAS_FragB_0071_mature  (Golgi)

8342. PAS_chr1-1_0011_DSB_PDI_BIP_NEFS_complex Formation of folding complex with Kar2ATP and disulfide bond formation
   13.175 ATP + 13.175 H2O + PAS_chr1-1_0011 => 13.175 ADP + 13.175 Phosphate + 13.175 H+ + PAS_chr1-1_0011_Kar2ATPcplx  (endoplasmic reticulum)

8343. PAS chr1-1 0011 DSB ERAD sec Dsk2p Rad23p Uba1p complex
   PAS_chr1-1_0011_DSB_misf_G6 => PAS_chr1-1_0011_misfolding  (cytoplasm)

8344. PAS_chr1-1_0011_degradation_misfolding_c
   PAS_chr1-1_0011_misfolding => PAS_chr1-1_0011_subunit  (cytoplasm)

8345. r_PAS_chr1-1_0011_subunit_degradation
   659 H2O + 659 ATP + PAS_chr1-1_0011_subunit => 659 H+ + 659 Phosphate + 27 L-Glutamine + 35 L-Glutamate + 659 ADP + 3 L-Methionine + 37 L-Serine + 16 L-Alanine + 42 L-Aspartate + 27 Glycine + 38 L-Asparagine + 14 L-Arginine + 7 L-Tryptophan + 25 L-Phenylalanine + 38 L-Lysine + 21 L-Tyrosine + 21 L-Threonine + 10 L-Cysteine + 58 L-Leucine + 10 L-Histidine + 29 L-Valine + 19 L-Proline + 31 L-Isoleucine  (cytoplasm)

8346. PAS_chr1-1_0011_DSB Mature
   PAS_chr1-1_0011_DSB => PAS_chr1-1_0011_DSB_mature  (Golgi)

8347. PAS chr1-1 0023 ERAD misfold sec Kar2p complex
   2 ATP + 2 H2O + PAS_chr1-1_0023 => 2 ADP + 2 Phosphate + 2 H+ + PAS_chr1-1_0023_misf  (endoplasmic reticulum)

8348. PAS_chr1-1_0023_ERAD2B
   PAS_chr1-1_0023_misf => PAS_chr1-1_0023_misf_G1  (endoplasmic reticulum)

8349. PAS_chr1-1_0023_ER no real function3
   PAS_chr1-1_0023_misf_G1 => PAS_chr1-1_0023_misf_G2  (endoplasmic reticulum)

8350. PAS_chr1-1_0023_ER no real function4
   PAS_chr1-1_0023_misf_G2 => PAS_chr1-1_0023_misf_G3  (endoplasmic reticulum)

8351. PAS chr1-1 0023 GPImisfoldII
   PAS_chr1-1_0023_misf_G3 => PAS_chr1-1_0023_misf_G4  (endoplasmic reticulum)

8352. PAS chr1-1 0023 sec Ubc6p Ubc7p Hrd1p Hrd3p Der1p complex
   PAS_chr1-1_0023_misf_G4 => PAS_chr1-1_0023_misf_G5  (endoplasmic reticulum)

8353. PAS_chr1-1_0023_ERADM2_sec_Ubc6p_Ubc7p_Doa10p_complex
   PAS_chr1-1_0023_misf_G4 => PAS_chr1-1_0023_misf_G5  (endoplasmic reticulum)

8354. PAS_chr1-1_0023_cycle_accumulation
   PAS_chr1-1_0023_misf => PAS_chr1-1_0023_misf2  (endoplasmic reticulum)

8355. PAS chr1-1 0023 cycle accumulation sec acc kar2p complex
   20 ATP + 20 H2O + PAS_chr1-1_0023_misf2 => 20 ADP + 20 Phosphate + 20 H+ + PAS_chr1-1_0023_misfolding_acc  (endoplasmic reticulum)

8356. PAS chr1-1 0023 ERAD sec Dsk2p Rad23p Uba1p complex
   PAS_chr1-1_0023_misf_G6 => PAS_chr1-1_0023_misfolding  (cytoplasm)

8357. PAS_chr1-1_0023_degradation_misfolding_c
   PAS_chr1-1_0023_misfolding => PAS_chr1-1_0023_subunit  (cytoplasm)

8358. r_PAS_chr1-1_0023_subunit_degradation
   55 H2O + 55 ATP + PAS_chr1-1_0023_subunit => 55 H+ + 55 Phosphate + L-Glutamine + L-Glutamate + 55 ADP + 3 L-Methionine + L-Serine + L-Alanine + 4 Glycine + 2 L-Arginine + L-Phenylalanine + 5 L-Lysine + 3 L-Tyrosine + L-Threonine + L-Cysteine + 4 L-Leucine + L-Histidine + 8 L-Valine + 2 L-Proline + 5 L-Isoleucine  (cytoplasm)

8359. PAS_chr1-1_0023_COPII_TransM_ERGL1B_sec_Sec12p_Sar1p_Sec23p_Sec24p_Bet1p_Bos1p_complex Pre budding complex forming for soluble proteins
   H2O + GTP + PAS_chr1-1_0023 => Phosphate + H+ + GDP + PAS_chr1-1_0023_COP_coated  (endoplasmic reticulum)

8360. PAS_chr1-1_0023_COPII_TransM_ERGL1B_sec_Sec12p_Sar1p_Shl23p_Lst1p_Bet1p_Bos1p_complex Pre budding complex forming for soluble proteins
   H2O + GTP + PAS_chr1-1_0023 => Phosphate + H+ + GDP + PAS_chr1-1_0023_COP_coated  (endoplasmic reticulum)

8361. PAS_chr1-1_0023 Mature
   PAS_chr1-1_0023 => PAS_chr1-1_0023_mature  (Golgi)

8362. PAS chr1-1 0035 ERAD misfold sec Kar2p complex
   18 ATP + 18 H2O + PAS_chr1-1_0035 => 18 ADP + 18 Phosphate + 18 H+ + PAS_chr1-1_0035_misf  (endoplasmic reticulum)

8363. PAS_chr1-1_0035_ERAD2B
   PAS_chr1-1_0035_misf => PAS_chr1-1_0035_misf_G1  (endoplasmic reticulum)

8364. PAS_chr1-1_0035_ER no real function3
   PAS_chr1-1_0035_misf_G1 => PAS_chr1-1_0035_misf_G2  (endoplasmic reticulum)

8365. PAS_chr1-1_0035_ER no real function4
   PAS_chr1-1_0035_misf_G2 => PAS_chr1-1_0035_misf_G3  (endoplasmic reticulum)

8366. PAS chr1-1 0035 GPImisfoldII
   PAS_chr1-1_0035_misf_G3 => PAS_chr1-1_0035_misf_G4  (endoplasmic reticulum)

8367. PAS_chr1-1_0035_Survaliancecplx formation of misfoled protein_Yos9p_Hrd3p_Hrd1p_Usa1p_Der1p
   PAS_chr1-1_0035_misf_G4 => PAS_chr1-1_0035_misf_G5  (endoplasmic reticulum)

8368. PAS_chr1-1_0035_cycle_accumulation
   PAS_chr1-1_0035_misf => PAS_chr1-1_0035_misf2  (endoplasmic reticulum)

8369. PAS chr1-1 0035 cycle accumulation sec acc kar2p complex
   180 ATP + 180 H2O + PAS_chr1-1_0035_misf2 => 180 ADP + 180 Phosphate + 180 H+ + PAS_chr1-1_0035_misfolding_acc  (endoplasmic reticulum)

8370. PAS chr1-1 0035 ERAD sec Dsk2p Rad23p Uba1p complex
   PAS_chr1-1_0035_misf_G6 => PAS_chr1-1_0035_misfolding  (cytoplasm)

8371. PAS_chr1-1_0035_degradation_misfolding_c
   PAS_chr1-1_0035_misfolding => PAS_chr1-1_0035_subunit  (cytoplasm)

8372. r_PAS_chr1-1_0035_subunit_degradation
   887 H2O + 887 ATP + PAS_chr1-1_0035_subunit => 887 H+ + 887 Phosphate + 42 L-Glutamine + 51 L-Glutamate + 887 ADP + 5 L-Methionine + 80 L-Serine + 31 L-Alanine + 33 L-Aspartate + 23 Glycine + 51 L-Asparagine + 33 L-Arginine + 2 L-Tryptophan + 27 L-Phenylalanine + 32 L-Lysine + 20 L-Tyrosine + 30 L-Threonine + 4 L-Cysteine + 67 L-Leucine + 19 L-Histidine + 48 L-Valine + 44 L-Proline + 42 L-Isoleucine  (cytoplasm)

8373. PAS_chr1-1_0035_s_COPII_normal_ERGL1A_sec_Sec12p_Sar1p_Sec23p_Sec24p_Erv29p_Bet1p_Bos1p_complex Pre budding complex forming for soluble proteins
   H2O + GTP + PAS_chr1-1_0035 => Phosphate + H+ + GDP + PAS_chr1-1_0035_COP_coated  (endoplasmic reticulum)

8374. PAS_chr1-1_0035_s_COPII_normal_ERGL1A_sec_Sec12p_Sar1p_Shl23p_Lst1p_Erv29p_Bet1p_Bos1p_complex Pre budding complex forming for soluble proteins
   H2O + GTP + PAS_chr1-1_0035 => Phosphate + H+ + GDP + PAS_chr1-1_0035_COP_coated  (endoplasmic reticulum)

8375. PAS_chr1-1_0035 Mature
   PAS_chr1-1_0035 => PAS_chr1-1_0035_mature  (Golgi)

8376. PAS_chr1-1_0084_degradation_misfolding_c
   PAS_chr1-1_0084_misfolding => PAS_chr1-1_0084_subunit  (cytoplasm)

8377. r_PAS_chr1-1_0084_subunit_degradation
   687 H2O + 687 ATP + PAS_chr1-1_0084_subunit => 687 H+ + 687 Phosphate + 29 L-Glutamine + 49 L-Glutamate + 687 ADP + 6 L-Methionine + 45 L-Serine + 21 L-Alanine + 35 L-Aspartate + 19 Glycine + 19 L-Asparagine + 19 L-Arginine + 6 L-Tryptophan + 34 L-Phenylalanine + 37 L-Lysine + 15 L-Tyrosine + 26 L-Threonine + 4 L-Cysteine + 55 L-Leucine + 14 L-Histidine + 26 L-Valine + 30 L-Proline + 41 L-Isoleucine  (cytoplasm)

8378. PAS chr1-1 0084 OG M1 GLOG Golgi O linked manosylation I sec KTR complex
   4 GDP-D-mannose + PAS_chr1-1_0084_OG_M1 => 4 GDP + PAS_chr1-1_0084_OG_M1_GOG_G1  (Golgi)

8379. PAS_chr1-1_0084_OG_M1_GOG_G1 Mature
   PAS_chr1-1_0084_OG_M1_GOG_G1 => PAS_chr1-1_0084_OG_M1_GOG_G1_mature  (Golgi)

8380. PAS_chr1-1_0123_degradation_misfolding_c
   PAS_chr1-1_0123_misfolding => PAS_chr1-1_0123_subunit  (cytoplasm)

8381. r_PAS_chr1-1_0123_subunit_degradation
   1229 H2O + 1229 ATP + PAS_chr1-1_0123_subunit => 1229 H+ + 1229 Phosphate + 19 L-Glutamine + 38 L-Glutamate + 1229 ADP + 16 L-Methionine + 74 L-Serine + 65 L-Alanine + 41 L-Aspartate + 79 Glycine + 29 L-Asparagine + 40 L-Arginine + 20 L-Tryptophan + 57 L-Phenylalanine + 33 L-Lysine + 43 L-Tyrosine + 57 L-Threonine + 8 L-Cysteine + 115 L-Leucine + 24 L-Histidine + 79 L-Valine + 44 L-Proline + 66 L-Isoleucine  (cytoplasm)

8382. PAS chr1-1 0123 OG M1 M8 GLNG Golgi N linked glycosylation I sec Och1p complex
   2 GDP-D-mannose + PAS_chr1-1_0123_OG_M1_M8 => 2 GDP + PAS_chr1-1_0123_OG_M1_M8_GNG_G1  (Golgi)

8383. PAS chr1-1 0123 OG M1 M8 GLNG Golgi N linked glycosylation II sec MPOLI complex
   3.6 GDP-D-mannose + PAS_chr1-1_0123_OG_M1_M8_GNG_G1 => 3.6 GDP + PAS_chr1-1_0123_OG_M1_M8_GNG_G2  (Golgi)

8384. PAS chr1-1 0123 OG M1 M8 GLNG Golgi N linked glycosylation III sec MPoLII complex
   12 GDP-D-mannose + PAS_chr1-1_0123_OG_M1_M8_GNG_G2 => 12 GDP + PAS_chr1-1_0123_OG_M1_M8_GNG_G3  (Golgi)

8385. PAS chr1-1 0123 OG M1 M8 GLNG Golgi N linked glycosylation II sec Mnn2pA complex
   0.4 GDP-D-mannose + PAS_chr1-1_0123_OG_M1_M8_GNG_G3 => 0.4 GDP + PAS_chr1-1_0123_OG_M1_M8_GNG_G4  (Golgi)

8386. PAS chr1-1 0123 OG M1 M8 GNG G4 GLOG Golgi O linked manosylation I sec KTR complex
   2 GDP-D-mannose + PAS_chr1-1_0123_OG_M1_M8_GNG_G4 => 2 GDP + PAS_chr1-1_0123_OG_M1_M8_GNG_G4_GOG_G1  (Golgi)

8387. PAS_chr1-1_0123_OG_M1_M8_GNG_G4_GOG_G1 Mature
   PAS_chr1-1_0123_OG_M1_M8_GNG_G4_GOG_G1 => PAS_chr1-1_0123_OG_M1_M8_GNG_G4_GOG_G1_mature  (Golgi)

8388. PAS chr1-1 0123 OG M1 M8 GLNG Golgi N linked glycosylation II sec Mnn2pB complex
   0.4 GDP-D-mannose + PAS_chr1-1_0123_OG_M1_M8_GNG_G3 => 0.4 GDP + PAS_chr1-1_0123_OG_M1_M8_GNG_G4  (Golgi)

8389. PAS chr1-1 0123 OG M1 M8 GLNG Golgi N linked glycosylation II sec Mnn2pC complex
   0.4 GDP-D-mannose + PAS_chr1-1_0123_OG_M1_M8_GNG_G3 => 0.4 GDP + PAS_chr1-1_0123_OG_M1_M8_GNG_G4  (Golgi)

8390. PAS chr1-1 0237 ERAD misfold sec Kar2p complex
   9 ATP + 9 H2O + PAS_chr1-1_0237 => 9 ADP + 9 Phosphate + 9 H+ + PAS_chr1-1_0237_misf  (endoplasmic reticulum)

8391. PAS_chr1-1_0237_ERAD2B
   PAS_chr1-1_0237_misf => PAS_chr1-1_0237_misf_G1  (endoplasmic reticulum)

8392. PAS_chr1-1_0237_ER no real function3
   PAS_chr1-1_0237_misf_G1 => PAS_chr1-1_0237_misf_G2  (endoplasmic reticulum)

8393. PAS_chr1-1_0237_ER no real function4
   PAS_chr1-1_0237_misf_G2 => PAS_chr1-1_0237_misf_G3  (endoplasmic reticulum)

8394. PAS chr1-1 0237 GPImisfoldII
   PAS_chr1-1_0237_misf_G3 => PAS_chr1-1_0237_misf_G4  (endoplasmic reticulum)

8395. PAS_chr1-1_0237_Survaliancecplx formation of misfoled protein_Yos9p_Hrd3p_Hrd1p_Usa1p_Der1p
   PAS_chr1-1_0237_misf_G4 => PAS_chr1-1_0237_misf_G5  (endoplasmic reticulum)

8396. PAS_chr1-1_0237_cycle_accumulation
   PAS_chr1-1_0237_misf => PAS_chr1-1_0237_misf2  (endoplasmic reticulum)

8397. PAS chr1-1 0237 cycle accumulation sec acc kar2p complex
   90 ATP + 90 H2O + PAS_chr1-1_0237_misf2 => 90 ADP + 90 Phosphate + 90 H+ + PAS_chr1-1_0237_misfolding_acc  (endoplasmic reticulum)

8398. PAS chr1-1 0237 ERAD sec Dsk2p Rad23p Uba1p complex
   PAS_chr1-1_0237_misf_G6 => PAS_chr1-1_0237_misfolding  (cytoplasm)

8399. PAS_chr1-1_0237_degradation_misfolding_c
   PAS_chr1-1_0237_misfolding => PAS_chr1-1_0237_subunit  (cytoplasm)

8400. r_PAS_chr1-1_0237_subunit_degradation
   457 H2O + 457 ATP + PAS_chr1-1_0237_subunit => 457 H+ + 457 Phosphate + 13 L-Glutamine + 36 L-Glutamate + 457 ADP + 5 L-Methionine + 30 L-Serine + 16 L-Alanine + 23 L-Aspartate + 21 Glycine + 16 L-Asparagine + 12 L-Arginine + 2 L-Tryptophan + 17 L-Phenylalanine + 25 L-Lysine + 5 L-Tyrosine + 16 L-Threonine + 5 L-Cysteine + 43 L-Leucine + 9 L-Histidine + 19 L-Valine + 14 L-Proline + 26 L-Isoleucine  (cytoplasm)

8401. PAS_chr1-1_0237_s_COPII_normal_ERGL1A_sec_Sec12p_Sar1p_Sec23p_Sec24p_Erv29p_Bet1p_Bos1p_complex Pre budding complex forming for soluble proteins
   H2O + GTP + PAS_chr1-1_0237 => Phosphate + H+ + GDP + PAS_chr1-1_0237_COP_coated  (endoplasmic reticulum)

8402. PAS_chr1-1_0237_s_COPII_normal_ERGL1A_sec_Sec12p_Sar1p_Shl23p_Lst1p_Erv29p_Bet1p_Bos1p_complex Pre budding complex forming for soluble proteins
   H2O + GTP + PAS_chr1-1_0237 => Phosphate + H+ + GDP + PAS_chr1-1_0237_COP_coated  (endoplasmic reticulum)

8403. PAS_chr1-1_0237 Mature
   PAS_chr1-1_0237 => PAS_chr1-1_0237_mature  (Golgi)

8404. PAS_chr1-1_0237_mature_GLER3_final demand
   PAS_chr1-1_0237_mature => PAS_chr1-1_0237_folding  (endoplasmic reticulum)

8405. PAS chr1-1 0437 GPI G6 ERAD sec Dsk2p Rad23p Uba1p complex
   PAS_chr1-1_0437_GPI_G6_misf_G6 => PAS_chr1-1_0437_misfolding  (cytoplasm)

8406. PAS_chr1-1_0437_degradation_misfolding_c
   PAS_chr1-1_0437_misfolding => PAS_chr1-1_0437_subunit  (cytoplasm)

8407. r_PAS_chr1-1_0437_subunit_degradation
   293 H2O + 293 ATP + PAS_chr1-1_0437_subunit => 293 H+ + 293 Phosphate + 10 L-Glutamine + 11 L-Glutamate + 293 ADP + 4 L-Methionine + 19 L-Serine + 14 L-Alanine + 15 L-Aspartate + 11 Glycine + 12 L-Asparagine + 6 L-Arginine + 4 L-Tryptophan + 13 L-Phenylalanine + 14 L-Lysine + 9 L-Tyrosine + 14 L-Threonine + 4 L-Cysteine + 17 L-Leucine + 6 L-Histidine + 10 L-Valine + 17 L-Proline + 17 L-Isoleucine  (cytoplasm)

8408. PAS_chr1-1_0437_GPI_G6 Mature
   PAS_chr1-1_0437_GPI_G6 => PAS_chr1-1_0437_GPI_G6_mature  (Golgi)

8409. PAS_chr1-1_0491_degradation_misfolding_c
   PAS_chr1-1_0491_misfolding => PAS_chr1-1_0491_subunit  (cytoplasm)

8410. r_PAS_chr1-1_0491_subunit_degradation
   153 H2O + 153 ATP + PAS_chr1-1_0491_subunit => 153 H+ + 153 Phosphate + 4 L-Glutamine + 3 L-Glutamate + 153 ADP + 3 L-Methionine + 12 L-Serine + 5 L-Alanine + 3 L-Aspartate + 5 Glycine + 6 L-Asparagine + 2 L-Arginine + 2 L-Tryptophan + 12 L-Phenylalanine + 9 L-Lysine + 5 L-Tyrosine + 8 L-Threonine + 2 L-Cysteine + 11 L-Leucine + 4 L-Histidine + 6 L-Valine + 7 L-Proline + 10 L-Isoleucine  (cytoplasm)

8411. PAS chr1-1 0491 OG M1 GLOG Golgi O linked manosylation I sec KTR complex
   2 GDP-D-mannose + PAS_chr1-1_0491_OG_M1 => 2 GDP + PAS_chr1-1_0491_OG_M1_GOG_G1  (Golgi)

8412. PAS_chr1-1_0491_OG_M1_GOG_G1 Mature
   PAS_chr1-1_0491_OG_M1_GOG_G1 => PAS_chr1-1_0491_OG_M1_GOG_G1_mature  (Golgi)

8413. PAS chr1-3 0080 ERAD misfold sec Kar2p complex
   5 ATP + 5 H2O + PAS_chr1-3_0080 => 5 ADP + 5 Phosphate + 5 H+ + PAS_chr1-3_0080_misf  (endoplasmic reticulum)

8414. PAS_chr1-3_0080_ERAD2B
   PAS_chr1-3_0080_misf => PAS_chr1-3_0080_misf_G1  (endoplasmic reticulum)

8415. PAS_chr1-3_0080_ER no real function3
   PAS_chr1-3_0080_misf_G1 => PAS_chr1-3_0080_misf_G2  (endoplasmic reticulum)

8416. PAS_chr1-3_0080_ER no real function4
   PAS_chr1-3_0080_misf_G2 => PAS_chr1-3_0080_misf_G3  (endoplasmic reticulum)

8417. PAS chr1-3 0080 GPImisfoldII
   PAS_chr1-3_0080_misf_G3 => PAS_chr1-3_0080_misf_G4  (endoplasmic reticulum)

8418. PAS_chr1-3_0080_Survaliancecplx formation of misfoled protein_Yos9p_Hrd3p_Hrd1p_Usa1p_Der1p
   PAS_chr1-3_0080_misf_G4 => PAS_chr1-3_0080_misf_G5  (endoplasmic reticulum)

8419. PAS_chr1-3_0080_cycle_accumulation
   PAS_chr1-3_0080_misf => PAS_chr1-3_0080_misf2  (endoplasmic reticulum)

8420. PAS chr1-3 0080 cycle accumulation sec acc kar2p complex
   50 ATP + 50 H2O + PAS_chr1-3_0080_misf2 => 50 ADP + 50 Phosphate + 50 H+ + PAS_chr1-3_0080_misfolding_acc  (endoplasmic reticulum)

8421. PAS chr1-3 0080 ERAD sec Dsk2p Rad23p Uba1p complex
   PAS_chr1-3_0080_misf_G6 => PAS_chr1-3_0080_misfolding  (cytoplasm)

8422. PAS_chr1-3_0080_degradation_misfolding_c
   PAS_chr1-3_0080_misfolding => PAS_chr1-3_0080_subunit  (cytoplasm)

8423. r_PAS_chr1-3_0080_subunit_degradation
   247 H2O + 247 ATP + PAS_chr1-3_0080_subunit => 247 H+ + 247 Phosphate + 5 L-Glutamine + 16 L-Glutamate + 247 ADP + 5 L-Methionine + 9 L-Serine + 8 L-Alanine + 14 L-Aspartate + 11 Glycine + 15 L-Asparagine + 6 L-Arginine + L-Tryptophan + 10 L-Phenylalanine + 18 L-Lysine + 7 L-Tyrosine + 9 L-Threonine + 2 L-Cysteine + 21 L-Leucine + 15 L-Valine + 6 L-Proline + 13 L-Isoleucine  (cytoplasm)

8424. PAS_chr1-3_0080_s_COPII_normal_ERGL1A_sec_Sec12p_Sar1p_Sec23p_Sec24p_Erv29p_Bet1p_Bos1p_complex Pre budding complex forming for soluble proteins
   H2O + GTP + PAS_chr1-3_0080 => Phosphate + H+ + GDP + PAS_chr1-3_0080_COP_coated  (endoplasmic reticulum)

8425. PAS_chr1-3_0080_s_COPII_normal_ERGL1A_sec_Sec12p_Sar1p_Shl23p_Lst1p_Erv29p_Bet1p_Bos1p_complex Pre budding complex forming for soluble proteins
   H2O + GTP + PAS_chr1-3_0080 => Phosphate + H+ + GDP + PAS_chr1-3_0080_COP_coated  (endoplasmic reticulum)

8426. PAS_chr1-3_0080 Mature
   PAS_chr1-3_0080 => PAS_chr1-3_0080_mature  (Golgi)

8427. PAS chr1-3 0080 mature transportFromGolgiToOthercompartment
   PAS_chr1-3_0080_mature => PAS_chr1-3_0080_folding  (Golgi)

8428. PAS_chr1-3_0091_degradation_misfolding_c
   PAS_chr1-3_0091_misfolding => PAS_chr1-3_0091_subunit  (cytoplasm)

8429. r_PAS_chr1-3_0091_subunit_degradation
   310 H2O + 310 ATP + PAS_chr1-3_0091_subunit => 310 H+ + 310 Phosphate + 9 L-Glutamine + 17 L-Glutamate + 310 ADP + 6 L-Methionine + 20 L-Serine + 13 L-Alanine + 12 L-Aspartate + 13 Glycine + 20 L-Asparagine + 14 L-Arginine + 2 L-Tryptophan + 14 L-Phenylalanine + 10 L-Lysine + 8 L-Tyrosine + 14 L-Threonine + 3 L-Cysteine + 21 L-Leucine + 5 L-Histidine + 13 L-Valine + 8 L-Proline + 18 L-Isoleucine  (cytoplasm)

8430. PAS chr1-3 0091 M8 GLNG Golgi N linked glycosylation I sec Och1p complex
   2 GDP-D-mannose + PAS_chr1-3_0091_M8 => 2 GDP + PAS_chr1-3_0091_M8_GNG_G1  (Golgi)

8431. PAS chr1-3 0091 M8 GLNG Golgi N linked glycosylation II sec MPOLI complex
   3.6 GDP-D-mannose + PAS_chr1-3_0091_M8_GNG_G1 => 3.6 GDP + PAS_chr1-3_0091_M8_GNG_G2  (Golgi)

8432. PAS chr1-3 0091 M8 GLNG Golgi N linked glycosylation III sec MPoLII complex
   12 GDP-D-mannose + PAS_chr1-3_0091_M8_GNG_G2 => 12 GDP + PAS_chr1-3_0091_M8_GNG_G3  (Golgi)

8433. PAS chr1-3 0091 M8 GLNG Golgi N linked glycosylation II sec Mnn2pA complex
   0.4 GDP-D-mannose + PAS_chr1-3_0091_M8_GNG_G3 => 0.4 GDP + PAS_chr1-3_0091_M8_GNG_G4  (Golgi)

8434. PAS_chr1-3_0091_M8_GNG_G4 Mature
   PAS_chr1-3_0091_M8_GNG_G4 => PAS_chr1-3_0091_M8_GNG_G4_mature  (Golgi)

8435. PAS chr1-3 0091 M8 GLNG Golgi N linked glycosylation II sec Mnn2pB complex
   0.4 GDP-D-mannose + PAS_chr1-3_0091_M8_GNG_G3 => 0.4 GDP + PAS_chr1-3_0091_M8_GNG_G4  (Golgi)

8436. PAS chr1-3 0091 M8 GLNG Golgi N linked glycosylation II sec Mnn2pC complex
   0.4 GDP-D-mannose + PAS_chr1-3_0091_M8_GNG_G3 => 0.4 GDP + PAS_chr1-3_0091_M8_GNG_G4  (Golgi)

8437. PAS_chr1-3_0091_M8_GNG_G4_mature_GLER3_final demand
   PAS_chr1-3_0091_mature => PAS_chr1-3_0091_folding  (endoplasmic reticulum)

8438. PAS_chr1-3_0161_degradation_misfolding_c
   PAS_chr1-3_0161_misfolding => PAS_chr1-3_0161_subunit  (cytoplasm)

8439. r_PAS_chr1-3_0161_subunit_degradation
   171 H2O + 171 ATP + PAS_chr1-3_0161_subunit => 171 H+ + 171 Phosphate + 5 L-Glutamine + 6 L-Glutamate + 171 ADP + 9 L-Methionine + 19 L-Serine + 4 L-Alanine + 8 L-Aspartate + 3 Glycine + 8 L-Asparagine + 8 L-Arginine + 5 L-Tryptophan + 8 L-Phenylalanine + 11 L-Lysine + 3 L-Tyrosine + 7 L-Threonine + 18 L-Leucine + 2 L-Histidine + 4 L-Valine + 2 L-Proline + 3 L-Isoleucine  (cytoplasm)

8440. PAS chr1-3 0161 GPI G6 M8 GLNG Golgi N linked glycosylation I sec Och1p complex
   GDP-D-mannose + PAS_chr1-3_0161_GPI_G6_M8 => GDP + PAS_chr1-3_0161_GPI_G6_M8_GNG_G1  (Golgi)

8441. PAS chr1-3 0161 GPI G6 M8 GLNG Golgi N linked glycosylation II sec MPOLI complex
   1.8 GDP-D-mannose + PAS_chr1-3_0161_GPI_G6_M8_GNG_G1 => 1.8 GDP + PAS_chr1-3_0161_GPI_G6_M8_GNG_G2  (Golgi)

8442. PAS chr1-3 0161 GPI G6 M8 GLNG Golgi N linked glycosylation III sec MPoLII complex
   6 GDP-D-mannose + PAS_chr1-3_0161_GPI_G6_M8_GNG_G2 => 6 GDP + PAS_chr1-3_0161_GPI_G6_M8_GNG_G3  (Golgi)

8443. PAS chr1-3 0161 GPI G6 M8 GLNG Golgi N linked glycosylation II sec Mnn2pA complex
   0.2 GDP-D-mannose + PAS_chr1-3_0161_GPI_G6_M8_GNG_G3 => 0.2 GDP + PAS_chr1-3_0161_GPI_G6_M8_GNG_G4  (Golgi)

8444. PAS_chr1-3_0161_GPI_G6_M8_GNG_G4 Mature
   PAS_chr1-3_0161_GPI_G6_M8_GNG_G4 => PAS_chr1-3_0161_GPI_G6_M8_GNG_G4_mature  (Golgi)

8445. PAS chr1-3 0161 GPI G6 M8 GLNG Golgi N linked glycosylation II sec Mnn2pB complex
   0.2 GDP-D-mannose + PAS_chr1-3_0161_GPI_G6_M8_GNG_G3 => 0.2 GDP + PAS_chr1-3_0161_GPI_G6_M8_GNG_G4  (Golgi)

8446. PAS chr1-3 0161 GPI G6 M8 GLNG Golgi N linked glycosylation II sec Mnn2pC complex
   0.2 GDP-D-mannose + PAS_chr1-3_0161_GPI_G6_M8_GNG_G3 => 0.2 GDP + PAS_chr1-3_0161_GPI_G6_M8_GNG_G4  (Golgi)

8447. PAS_chr1-3_0202_degradation_misfolding_c
   PAS_chr1-3_0202_misfolding => PAS_chr1-3_0202_subunit  (cytoplasm)

8448. r_PAS_chr1-3_0202_subunit_degradation
   594 H2O + 594 ATP + PAS_chr1-3_0202_subunit => 594 H+ + 594 Phosphate + 22 L-Glutamine + 17 L-Glutamate + 594 ADP + 16 L-Methionine + 34 L-Serine + 31 L-Alanine + 14 L-Aspartate + 41 Glycine + 10 L-Asparagine + 14 L-Arginine + 5 L-Tryptophan + 30 L-Phenylalanine + 22 L-Lysine + 17 L-Tyrosine + 31 L-Threonine + 3 L-Cysteine + 57 L-Leucine + 3 L-Histidine + 36 L-Valine + 21 L-Proline + 34 L-Isoleucine  (cytoplasm)

8449. PAS chr1-3 0202 OG M1 GLOG Golgi O linked manosylation I sec KTR complex
   2 GDP-D-mannose + PAS_chr1-3_0202_OG_M1 => 2 GDP + PAS_chr1-3_0202_OG_M1_GOG_G1  (Golgi)

8450. PAS_chr1-3_0202_OG_M1_GOG_G1 Mature
   PAS_chr1-3_0202_OG_M1_GOG_G1 => PAS_chr1-3_0202_OG_M1_GOG_G1_mature  (Golgi)

8451. PAS chr1-3 0209 GPI G6 ERAD sec Dsk2p Rad23p Uba1p complex
   PAS_chr1-3_0209_GPI_G6_misf_G6 => PAS_chr1-3_0209_misfolding  (cytoplasm)

8452. PAS_chr1-3_0209_degradation_misfolding_c
   PAS_chr1-3_0209_misfolding => PAS_chr1-3_0209_subunit  (cytoplasm)

8453. r_PAS_chr1-3_0209_subunit_degradation
   351 H2O + 351 ATP + PAS_chr1-3_0209_subunit => 351 H+ + 351 Phosphate + 28 L-Glutamine + 26 L-Glutamate + 351 ADP + 7 L-Methionine + 13 L-Serine + 16 L-Alanine + 18 L-Aspartate + 9 Glycine + 22 L-Asparagine + 9 L-Arginine + 2 L-Tryptophan + 13 L-Phenylalanine + 17 L-Lysine + 10 L-Tyrosine + 5 L-Threonine + L-Cysteine + 35 L-Leucine + L-Histidine + 12 L-Valine + 3 L-Proline + 24 L-Isoleucine  (cytoplasm)

8454. PAS_chr1-3_0209_GPI_G6 Mature
   PAS_chr1-3_0209_GPI_G6 => PAS_chr1-3_0209_GPI_G6_mature  (Golgi)

8455. PAS_chr1-3_0236_degradation_misfolding_c
   PAS_chr1-3_0236_misfolding => PAS_chr1-3_0236_subunit  (cytoplasm)

8456. r_PAS_chr1-3_0236_subunit_degradation
   218 H2O + 218 ATP + PAS_chr1-3_0236_subunit => 218 H+ + 218 Phosphate + 10 L-Glutamine + 7 L-Glutamate + 218 ADP + 5 L-Methionine + 9 L-Serine + 8 L-Alanine + 9 L-Aspartate + 5 Glycine + 2 L-Asparagine + 7 L-Arginine + 4 L-Tryptophan + 16 L-Phenylalanine + 10 L-Lysine + 10 L-Tyrosine + 4 L-Threonine + 3 L-Cysteine + 25 L-Leucine + 4 L-Histidine + 10 L-Valine + 9 L-Proline + 12 L-Isoleucine  (cytoplasm)

8457. PAS chr1-3 0236 M8 GLNG Golgi N linked glycosylation I sec Och1p complex
   GDP-D-mannose + PAS_chr1-3_0236_M8 => GDP + PAS_chr1-3_0236_M8_GNG_G1  (Golgi)

8458. PAS chr1-3 0236 M8 GLNG Golgi N linked glycosylation II sec MPOLI complex
   1.8 GDP-D-mannose + PAS_chr1-3_0236_M8_GNG_G1 => 1.8 GDP + PAS_chr1-3_0236_M8_GNG_G2  (Golgi)

8459. PAS chr1-3 0236 M8 GLNG Golgi N linked glycosylation III sec MPoLII complex
   6 GDP-D-mannose + PAS_chr1-3_0236_M8_GNG_G2 => 6 GDP + PAS_chr1-3_0236_M8_GNG_G3  (Golgi)

8460. PAS chr1-3 0236 M8 GLNG Golgi N linked glycosylation II sec Mnn2pA complex
   0.2 GDP-D-mannose + PAS_chr1-3_0236_M8_GNG_G3 => 0.2 GDP + PAS_chr1-3_0236_M8_GNG_G4  (Golgi)

8461. PAS_chr1-3_0236_M8_GNG_G4 Mature
   PAS_chr1-3_0236_M8_GNG_G4 => PAS_chr1-3_0236_M8_GNG_G4_mature  (Golgi)

8462. PAS chr1-3 0236 M8 GLNG Golgi N linked glycosylation II sec Mnn2pB complex
   0.2 GDP-D-mannose + PAS_chr1-3_0236_M8_GNG_G3 => 0.2 GDP + PAS_chr1-3_0236_M8_GNG_G4  (Golgi)

8463. PAS chr1-3 0236 M8 GLNG Golgi N linked glycosylation II sec Mnn2pC complex
   0.2 GDP-D-mannose + PAS_chr1-3_0236_M8_GNG_G3 => 0.2 GDP + PAS_chr1-3_0236_M8_GNG_G4  (Golgi)

8464. PAS_chr1-4_0037_degradation_misfolding_c
   PAS_chr1-4_0037_misfolding => PAS_chr1-4_0037_subunit  (cytoplasm)

8465. r_PAS_chr1-4_0037_subunit_degradation
   860 H2O + 860 ATP + PAS_chr1-4_0037_subunit => 860 H+ + 860 Phosphate + 20 L-Glutamine + 60 L-Glutamate + 860 ADP + 10 L-Methionine + 40 L-Serine + 39 L-Alanine + 43 L-Aspartate + 45 Glycine + 36 L-Asparagine + 21 L-Arginine + 4 L-Tryptophan + 33 L-Phenylalanine + 61 L-Lysine + 33 L-Tyrosine + 31 L-Threonine + 6 L-Cysteine + 59 L-Leucine + 12 L-Histidine + 30 L-Valine + 37 L-Proline + 43 L-Isoleucine  (cytoplasm)